AGORA2 Helicobacter pylori NQ4044: Nucleotide sugar metabolism
Organism: Helicobacter pylori NQ4044
4 reactions and 2 genes.
Reactions are grouped by the subsystem they have in other AGORA2 strains.

reaction | equation | compartment | EC | gene rule | PMID
GTP:alpha-D-glucose-1-phosphate guanylyltransferase | D-Glucose 1-phosphate + GTP + H+ → GDP-glucose + Diphosphate | cytoplasm | - | AYS04_RS01670 | -
Glucose-1-Phosphate Thymidylyltransferase | dTTP + D-Glucose 1-phosphate + H+ → dTDP-glucose(2-) + Diphosphate | cytoplasm | 2.7.7.24 | - | -
DTDPglucose 4, 6-Dehydratase | dTDP-glucose(2-) → dTDP-4-dehydro-6-deoxy-alpha-D-glucose(2-) + H2O | cytoplasm | 4.2.1.46 | - | -
UDP-4-amino-4-deoxy-L-arabinose--oxoglutarate aminotransferase | L-glutamate + UDP-4-ketopentose ⇌ 2-Oxoglutarate + UDP-4-amino-4-deoxy-L-arabinose | cytoplasm | - | WP_000657290.1 | -

Genes: AYS04_RS01670, WP_000657290.1